AGORA2 Escherichia coli O157 H7 EDL933: Vitamin B2 metabolism
Organism: Escherichia coli O157 H7 EDL933
15 reactions and 20 genes.

1. 3,4-Dihydroxy-2-butanone-4-phosphate synthase, EC 4.1.99.12
   D-ribulose 5-phosphate(2-) => 3,4-dihydroxy-2-butanone 4-phosphate + Formate + H+  (cytosol)
   Genes: 155864.8.3853_6.peg

2. riboflavin synthase, EC 2.5.1.9
   4-(1-D-Ribitylamino)-5-aminouracil + 3,4-dihydroxy-2-butanone 4-phosphate => 6,7-Dimethyl-8-(1-D-ribityl)lumazine + 2 H2O + phosphate  (cytosol)
   Genes: 155864.8.468_8.peg

3. riboflavin synthase, EC 2.5.1.9
   2 6,7-Dimethyl-8-(1-D-ribityl)lumazine => 4-(1-D-Ribitylamino)-5-aminouracil + Riboflavin  (cytosol)
   Genes: 155864.8.2252_10.peg

4. Riboflavin Kinase, EC 2.7.1.26
   ATP + Riboflavin => ADP + FMN + H+  (cytosol)
   Genes: 155864.8.24_19_17.peg

5. Acid Phosphatase (FMN), EC 3.1.3.2
   FMN + H2O => phosphate + Riboflavin  (cytosol)
   Genes: WP_000985542.1 or WP_000114286.1

6. FMN Adenylyltransferase, EC 2.7.7.2
   ATP + FMN + H+ => FAD + Diphosphate  (cytosol)
   Genes: 155864.8.24_19_17.peg

7. FMN reductase, EC 1.5.1.29
   FMN + H+ + NADH => Reduced FMN + NAD+  (cytosol)
   Genes: WP_001028088.1 or Z_RS05890

8. diaminohydroxyphosphoribosylaminopryrimidine deaminase (25drapp), EC 3.5.4.26
   2,5-Diamino-6-(ribosylamino)-4-(3H)-pyrimidinone 5-phosphate + H2O + H+ => 5-Amino-6-(5-phosphoribosylamino)uracil + Ammonium  (cytosol)
   Genes: 155864.8.467_2_5.peg

9. 5-amino-6-(5-phosphoribosylamino)uracil reductase, EC 1.1.1.193
   5-Amino-6-(5-phosphoribosylamino)uracil + H+ + NADPH => 5-Amino-6-(5-phosphoribitylamino)uracil + NADP+  (cytosol)
   Genes: 155864.8.467_2_5.peg

10. pyrimidine phosphatase, EC 3.1.3.-
   5-Amino-6-(5-phosphoribitylamino)uracil + H2O => 4-(1-D-Ribitylamino)-5-aminouracil + phosphate  (cytosol)
   Genes: WP_001302045.1

11. Ferroxidase, EC 1.16.3.1
   4 Fe2+ + 4 H+ + O2 => 4 Fe3+ + 2 H2O  (cytosol)
   Genes: Z_RS04650

12. GTP cyclohydrolase II, EC 3.5.4.25
   GTP + 3 H2O => 2,5-Diamino-6-hydroxy-4-(5-phosphoribosylamino)-pyrimidine + Formate + 2 H+ + Diphosphate  (cytosol)
   Genes: 155864.8.2065.peg

13. diaminohydroxyphosphoribosylaminopyrimidine deaminase, EC 3.5.4.26
   2,5-Diamino-6-hydroxy-4-(5-phosphoribosylamino)-pyrimidine + H2O + H+ => 5-Amino-6-(5-phosphoribosylamino)uracil + Ammonium  (cytosol)
   Genes: (Z_RS02395 and Z_RS02395) or (WP_024201375.1 or Z_RS19785)

14. GTP diphosphokinase, EC 2.7.6.5
   ATP + GTP => AMP + Guanosine 3-diphosphate 5-triphosphate + H+  (cytosol)
   Genes: Z_RS19175 or Z_RS23865 or WP_000226815.1

15. 5-Nucleotidase (dTMP), EC 3.1.3.35, 3.1.3.5, 3.1.3.89
   H2O + NMN => phosphate + N-Ribosylnicotinamide  (cytosol)
   Genes: Z_RS02730 or Z_RS26435